One subsystem of BP (cumbof/muODE), a genome-scale metabolic model of an organism or community that the file does not name: 16 reactions and 3 genes.

- ATP + 2'-Deoxy-5-hydroxymethylcytidine-5'-diphosphate ⇌ ADP + 2'-Deoxy-5-hydroxymethylcytidine-5'-triphosphate in the cytosol. ATP:2'-deoxy-5-hydroxymethylcytidine-5'-diphosphate phosphotransferase (EC 2.7.4.6), no gene assigned.
- ATP + UDP ⇌ ADP + UTP in the cytosol. ATP:UDP phosphotransferase (EC 2.7.4.6), no gene assigned.
- ATP + GDP ⇌ ADP + GTP in the cytosol. ATP:GDP phosphotransferase (EC 2.7.4.6), no gene assigned.
- ATP + NDP ⇌ ADP + NTP in the cytosol. ATP:nucleoside-diphosphate phosphotransferase (EC 2.7.4.6), no gene assigned.
- ATP + GTP → 2 H+ + AMP + Guanosine 5'-triphosphate,3'-diphosphate in the cytosol. ATP:GTP 3'-diphosphotransferase (EC 2.7.6.5), encoded by ABXX02000002_1_13.
- H2O + Guanosine 5'-triphosphate,3'-diphosphate → H+ + Phosphate + Guanosine 3',5'-bis(diphosphate) in the cytosol. Guanosine 3'-diphosphate 5'-triphosphate 5'-phosphohydrolase (EC 3.6.1.11), encoded by ABXX02000002_1_238 or ABXX02000003_1_42.
- H2O + Guanosine 3',5'-bis(diphosphate) → PPi + GDP in the cytosol. guanosine-3',5'-bis(diphosphate) 3'-diphosphohydrolase (EC 3.1.7.2), encoded by ABXX02000002_1_13.
- ATP + CDP ⇌ ADP + CTP in the cytosol. ATP:CDP phosphotransferase (EC 2.7.4.6), no gene assigned.
- ATP + IDP ⇌ ADP + ITP in the cytosol. ATP:IDP phosphotransferase (EC 2.7.4.6), no gene assigned.
- ATP + dADP ⇌ ADP + dATP in the cytosol. ATP:dADP phosphotransferase (EC 2.7.4.6), no gene assigned.
- ATP + dGDP ⇌ ADP + dGTP in the cytosol. ATP:dGDP phosphotransferase (EC 2.7.4.6), no gene assigned.
- ATP + dTDP ⇌ ADP + TTP in the cytosol. ATP:dTDP phosphotransferase (EC 2.7.4.6), no gene assigned.
- ATP + dCDP ⇌ ADP + dCTP in the cytosol. ATP:dCDP phosphotransferase (EC 2.7.4.6), no gene assigned.
- ATP + dUDP ⇌ ADP + dUTP in the cytosol. ATP:dUDP phosphotransferase (EC 2.7.4.6), no gene assigned.
- ATP + dIDP ⇌ ADP + dITP in the cytosol. ATP:dIDP phosphotransferase (EC 2.7.4.6), no gene assigned.
- ATP + GDP → 2 H+ + AMP + Guanosine 3',5'-bis(diphosphate) in the cytosol. GDP diphosphokinase (EC 2.7.6.5), encoded by ABXX02000002_1_13.

Subsystem: ppGpp biosynthesis